Monobactam biosynthesis - Nostoc sp. UHCC 0870
KEGG pathway nosc00261
Organism: Nostoc sp. UHCC 0870 (Prokaryotes > Bacteria > Cyanobacteriota > Nostoc)
The steps and any description are KEGG's general ones. This genome's genes are matched to them by orthology.
Only part of this genome's gene assignments is listed here.
Class: Metabolism > Biosynthesis of other secondary metabolites

## Reactions
  L-Aspartate => 4-Phospho-L-aspartate. ATP + L-Aspartate <=> ADP + 4-Phospho-L-aspartate (R00480, EC 2.7.2.4). Catalysed by aspartate kinase: L6494_04730.
  Sulfate => Adenylyl sulfate. ATP + Sulfate <=> Diphosphate + Adenylyl sulfate (R00529, EC 2.7.7.4). Catalysed by sulfate adenylyltransferase: sat (L6494_22790).
  (2S,4S)-4-Hydroxy-2,3,4,5-tetrahydrodipicolinate => 2,3,4,5-Tetrahydrodipicolinate. 2,3,4,5-Tetrahydrodipicolinate + NAD+ + H2O <=> (2S,4S)-4-Hydroxy-2,3,4,5-tetrahydrodipicolinate + NADH + H+ (R04198, EC 1.17.1.8). Catalysed by 4-hydroxy-tetrahydrodipicolinate reductase: dapB (L6494_24615).
  (2S,4S)-4-Hydroxy-2,3,4,5-tetrahydrodipicolinate => 2,3,4,5-Tetrahydrodipicolinate. 2,3,4,5-Tetrahydrodipicolinate + NADP+ + H2O <=> (2S,4S)-4-Hydroxy-2,3,4,5-tetrahydrodipicolinate + NADPH + H+ (R04199, EC 1.17.1.8). Catalysed by 4-hydroxy-tetrahydrodipicolinate reductase: dapB.
